Peptidoglycan biosynthesis in Romboutsia maritimum
Subsystem of 2020948.0 (lanl/friendlyNets), a genome-scale metabolic model of Romboutsia maritimum. It holds 6 reactions and 4 genes.
The model file names no subsystems; reactions are grouped by the subsystem or pathway that their identifiers have in BiGG, VMH, KEGG or MetaCyc, so a group may be only a fragment of its pathway.

reaction | equation | compartment | EC | gene rule | PMID
rxn03141_c0: UDP-N-acetylmuramoyl-L-alanyl-D-glutamyl-L-lysine:alanyl-D-alanine | Ala-Ala + UDP-N-acetylmuramoyl-L-alanyl-gamma-D-glutamyl-L-lysine + ATP → ADP + Phosphate + H+ + UDPMurAc(oyl-L-Ala-D-gamma-Glu-L-Lys-D-Ala-D-Ala) | cytosol | 6.3.2.10 | WP_095404696.1 | -
rxn03903_c0: UDPMurAc(oyl-L-Ala-D-gamma-Glu-L-Lys-D-Ala-D-Ala):undecaprenyl-phosphate phospho-N-acetylmuramoyl-pentapeptide-transferase | Undecaprenylphosphate + UDPMurAc(oyl-L-Ala-D-gamma-Glu-L-Lys-D-Ala-D-Ala) ⇌ MurAc(oyl-L-Ala-D-gamma-Glu-L-Lys-D-Ala-D-Ala)-diphospho- undecaprenol + UMP | cytosol | 2.7.8.13 | WP_095404697.1 | -
rxn03904_c0: UDP-N-acetylmuramoyl-L-alanyl-gamma-D-glutamyl-meso-2,6-diaminopimeloyl-D-alanyl-D-alanine:undecaprenyl-phosphate phospho-N-acetylmuramoyl-pentapeptide-transferase | UDP-N-acetylmuramoyl-L-alanyl-D-glutamyl-6-carboxy-L-lysyl-D-alanyl- D-alanine + Undecaprenylphosphate ⇌ UMP + Undecaprenyl-diphospho-N-acetylmuramoyl-L-alanyl-D-glutamyl-meso-2-6-diaminopimeloyl-D-alanyl-D-alanine | cytosol | 2.7.8.13 | WP_095404697.1 | -
rxn03408_c0: UDP-N-acetyl-D-glucosamine:undecaprenyl-diphospho-N-acetylmuramoyl-L-alanyl-gamma-D-glutamyl-meso-2,6-diaminopimeloyl-D-alanyl-D-alanine 4-beta-N-acetylglucosaminlytransferase | UDP-N-acetylglucosamine + Undecaprenyl-diphospho-N-acetylmuramoyl-L-alanyl-D-glutamyl-meso-2-6-diaminopimeloyl-D-alanyl-D-alanine ⇌ UDP + Undecaprenyl-diphospho-N-acetylmuramoyl--N-acetylglucosamine-L-ala-D-glu-meso-2-6-diaminopimeloyl-D-ala-D-ala | cytosol | 2.4.1.227 | WP_095404700.1 | -
rxn03933_c0: UDP-N-acetyl-D-glucosamine:N-acetyl-alpha-D-muramyl(oyl-L-Ala-gamma-D-Glu-L-Lys-D-Ala-D-Ala)-diphosphoundecaprenol 4-beta-N-acetylglucosaminlytransferase | UDP-N-acetylglucosamine + MurAc(oyl-L-Ala-D-gamma-Glu-L-Lys-D-Ala-D-Ala)-diphospho- undecaprenol ⇌ Undecaprenyl-diphospho-N-acetylmuramoyl-(N-acetylglucosamine)-L-alanyl-gamma-D-glutamyl-L-lysyl-D-alanyl-D-alanine + UDP | cytosol | 2.4.1.227 | WP_095404700.1 | -
rxn03901_c0: Undecaprenyl-diphosphate phosphohydrolase | H2O + Bactoprenyl diphosphate → Phosphate + 2 H+ + Undecaprenylphosphate | cytosol | 3.6.1.27 | WP_095405566.1 | -